One subsystem of AGORA2 Pseudomonas aeruginosa MSH 10, a genome-scale metabolic model of Pseudomonas aeruginosa MSH 10, version 2.01: 3 reactions and 7 genes.
Reactions are grouped by the subsystem they have in other AGORA2 strains.

- 2-Dehydro-3-deoxy-D-galactonate 6-phosphate <-> Glyceraldehyde 3-phosphate + Pyruvate in the cytoplasm. 2-dehydro-3-deoxy-6-phosphogalactonate aldolase (EC 4.1.2.21), encoded by WP_003099587.1 or L346_RS25975. MetaNetX MNXR55208.
- D-Glucose 1-phosphate + H+ + UTP <-> Diphosphate + UDPglucose in the cytoplasm. UTP-Glucose-1-Phosphate Uridylyltransferase (EC 2.7.7.9), encoded by WP_003088639.1 or L346_RS18580. MetaNetX MNXR69105.
- UDPglucose <-> UDP-D-galactose(2-) in the cytoplasm. UDPglucose 4-Epimerase (EC 5.1.3.2), encoded by L346_RS22130 or WP_042179637.1 or L346_RS07855. KEGG R00291; MetaNetX MNXR105057.

Genes: WP_003099587.1, L346_RS25975, WP_003088639.1, L346_RS18580, L346_RS22130, WP_042179637.1, L346_RS07855

Subsystem: Galactose metabolism